One subsystem of AGORA 1.03 Gordonia rubripertincta NBRC 101908, a genome-scale metabolic model of Gordonia rubripertincta NBRC 101908: 7 reactions and 8 genes.

- Acetyl-CoA + L-glutamate(1-) => N-acetyl-L-glutamate(2-) + Coenzyme A + proton in the cytosol. N-acetylglutamate synthase (EC 2.3.1.1), encoded by 1077975.4.peg.4014.
- N(2)-acetyl-L-ornithine + Water <=> acetate + Ornithine in the cytosol. Acetylornithine deacetylase, reversible, encoded by g.23931.CDS.2751 or (g.23931.CDS.3622 or g.23931.CDS.3586).
- Carbamoyl phosphate + Ornithine <=> L-citrulline + proton + hydrogenphosphate in the cytosol. ornithine carbamoyltransferase (EC 2.1.3.3), encoded by g.23931.CDS.4371.
- proton + Ornithine => carbon dioxide + Putrescine in the cytosol. Ornithine Decarboxylase (EC 4.1.1.17), encoded by g.23931.CDS.1797.
- S-Adenosylmethioninamine + Putrescine => 5-Methylthioadenosine + proton + Spermidine in the cytosol. Spermidine Synthase (EC 2.5.1.16), encoded by g.23931.CDS.2247.
- 2-acetamido-5-oxopentanoate + Nicotinamide adenine dinucleotide phosphate + hydrogenphosphate <=> N-acetyl-L-gamma-glutamyl phosphate(3-) + proton + Nicotinamide adenine dinucleotide phosphate - reduced in the cytosol. N-acetyl-g-glutamyl-phosphate reductase (EC 1.2.1.38), encoded by 1077975.4.peg.4015.
- L-Glutamate 5-semialdehyde => 1-Pyrroline-5-carboxylate + Water + proton in the cytosol. L-Glutamate 5-Semialdehyde Dehydratase (Spontaneous), encoded by unknown gene.

Genes: 1077975.4.peg.4014, g.23931.CDS.2751, g.23931.CDS.3622, g.23931.CDS.3586, 1077975.4.peg.4015, g.23931.CDS.4371, g.23931.CDS.1797, g.23931.CDS.2247

Subsystem: Urea cycle